Lactobacillus fructivorans KCTC 3543 DSM 20203 (ModelSEED/AGORA2_models): genome-scale metabolic model of Fructilactobacillus fructivorans
File Lactobacillus_fructivorans_KCTC_3543_DSM_20203.xml in the GitHub repository ModelSEED/AGORA2_models.

The model has 823 reactions, 795 metabolites and 397 genes. Metabolites by compartment: cytoplasm 685, extracellular 110.
The model file names no subsystems; reactions are grouped by the subsystem or pathway that their identifiers have in BiGG, VMH, KEGG or MetaCyc, so a group may be only a fragment of its pathway.

Subsystems (reactions, genes):
- Exchange/demand reaction: 119, 110
- Glycerophospholipid metabolism: 99, 9
- Fatty acid synthesis: 66, 8
- Transport: 61, 36
- Transport, extracellular: 56, 18
- Cell Envelope Biosynthesis: 48, 21
- Cofactor and Prosthetic Group Biosynthesis: 41, 22
- Nucleotide Salvage Pathway: 36, 23
- Cell wall biosynthesis: 28, 9
- Alternate Carbon Metabolism: 24, 24
- Membrane Lipid Metabolism: 17, 7
- Peptide metabolism: 15, 1
- Purine and Pyrimidine Biosynthesis: 14, 16
- Reactions with no subsystem: 13, 13
- Glycolysis / Gluconeogenesis: 13, 12
- Pentose phosphate pathway: 12, 10
- Pyrimidine synthesis: 12, 2
- Arginine and proline metabolism: 10, 10
- Pyruvate metabolism: 9, 14
- Oxidative Phosphorylation: 9, 11
- Folate Metabolism: 7, 5
- Nucleotide interconversion: 6, 4
- Butanoate metabolism: 5, 3
- Threonine and Lysine Metabolism: 5, 5
- Alanine and Aspartate Metabolism: 4, 3
- Citric Acid Cycle: 4, 4
- Peptidoglycan Metabolism: 4, 3
- Valine, leucine and isoleucine degradation: 4, 2
- Nucleotide Metabolism: 3, 3
- Methionine and cysteine metabolism: 3, 2
- Purine metabolism: 3, 6
- Cysteine Metabolism: 3, 2
- Starch and sucrose metabolism: 3, 1
- Squalene and cholesterol synthesis: 3, 3
- Fructose and mannose metabolism: 3, 5
- Galactose metabolism: 3, 3
- Terpenoid backbone biosynthesis: 3, 1
- Anaplerotic Reactions: 3, 3
- Aminosugar metabolism: 3, 4
- Purine catabolism: 2, 3
- Nitrogen metabolism: 2, 1
- Methionine Metabolism: 2, 2
- Pyrimidine metabolism: 2, 2
- COA SYNTHESIS: 2, 3
- Cholesterol metabolism: 2, 2
- Teichoic acid biosynthesis: 2, 2
- Valine, leucine, and isoleucine metabolism: 2, 0
- Inositol phosphate metabolism: 2, 1
- Pentose and glucuronate interconversions: 1, 2
- UREA CYCLE: 1, 2
- Ubiquinone and other terpenoid-quinone biosynthesis: 1, 0
- Respiration: 1, 5
- Biotin metabolism: 1, 5
- Redox Metabolism: 1, 2
- Lysine biosynthesis: 1, 2
- Coenzymes and prosthetic groups: 1, 0
- Drug metabolism: 1, 1
- N-Glycan biosynthesis: 1, 1
- Glutathione metabolism: 1, 0
- Glycine and Serine Metabolism: 1, 1
- Glutamate metabolism: 1, 1
- Peptidoglycan biosynthesis: 1, 1
- Alternate Carbon and Nitrogen source, Dipeptide Metabolism: 1, 1
- Amino acids and related molecules: 1, 1
- Lysine metabolism: 1, 0
- Pyrimidine catabolism: 1, 1
- Nucleotides and nucleic acids: 1, 1
- Nicotinate and nicotinamide metabolism: 1, 1
- Glycine, serine, alanine, and threonine metabolism: 1, 1
- Amino Acid Metabolism: 1, 0
- CoA Biosynthesis: 1, 1
- Histidine metabolism: 1, 2
- PEP-dependent transporter: 1, 1
- Lipopolysaccharide biosynthesis: 1, 1
- Cofactor and Prosthetic Group Metabolism: 1, 2
- Thiamine metabolism: 1, 1
- Sulfur metabolism: 1, 2
- Tyrosine, Tryptophan, and Phenylalanine Metabolism: 1, 1
- Aminosugars metabolism: 1, 1